LS483372 (sDiegoMart/coralme): Vitamins and Cofactor Biosynthesis
Organism: an organism or community that the file does not name
3 reactions and 4 genes.
The model file names no subsystems; reactions are grouped by the subsystem or pathway that their identifiers have in BiGG, VMH, KEGG or MetaCyc, so a group may be only a fragment of its pathway.

reaction | equation | compartment | EC | gene rule | PMID
PPNCL: Phosphopantothenate-cysteine ligase | L-Cysteine + CTP + D-4'-Phosphopantothenate → Phosphate + H+ + N-((R)-4-Phosphopantothenoyl)-L-cysteine + CDP | cytosol | 6.3.2.5, 4.1.1.36 | G_PA14_70240 | -
CYRDAR: Cob(II)yrinic acid a,c-diamide reductase | Nicotinamide adenine dinucleotide - reduced + 2 Cob(II)yrinate a,c diamide → H+ + Nicotinamide adenine dinucleotide + 2 Cob(I)yrinate a,c diamide | cytosol | 1.13.11.79 | G_PA14_47750 | -
ADCPS1: Adenosylcobinamide-phosphate synthase | ATP + 1-Aminopropan-2-ol + Adenosylcobyric acid → ADP + Phosphate + H+ + Adenosyl cobinamide | cytosol | 6.3.1.10 | G_PA14_47720 and G_PA14_47730 | -

Genes: G_PA14_70240, G_PA14_47750, G_PA14_47720, G_PA14_47730